# Cardiolipin Biosynthesis CL(18:1(9Z)/20:1(11Z)/20:1(11Z)/20:4(5Z,8Z,11Z,14Z)) (SMP0099515, PW100538)

Organism: Drosophila melanogaster
Category: Metabolite Pathway / Metabolic

## Summary
Cardiolipin (CL) is an important component of the inner mitochondrial membrane where it constitutes about 20% of the total lipid composition. It is essential for the optimal function of numerous enzymes that are involved in mitochondrial energy metabolism (Wikipedia). Cardiolipin biosynthesis occurs mainly in the mitochondria, but there also exists an alternative synthesis route for CDP-diacylglycerol that takes place in the endoplasmic reticulum. This second route may supplement this pathway. All membrane-localized enzymes are coloured dark green in the image. First, dihydroxyacetone phosphate (or glycerone phosphate) from glycolysis is used by the cytosolic enzyme glycerol-3-phosphate dehydrogenase [NAD(+)] to synthesize sn-glycerol 3-phosphate. Second, the mitochondrial outer membrane enzyme glycerol-3-phosphate acyltransferase esterifies an acyl-group to the sn-1 position of sn-glycerol 3-phosphate to form 1-acyl-sn-glycerol 3-phosphate (lysophosphatidic acid or LPA). Third, the enzyme 1-acyl-sn-glycerol-3-phosphate acyltransferase converts LPA into phosphatidic acid (PA or 1,2-diacyl-sn-glycerol 3-phosphate) by esterifying an acyl-group to the sn-2 position of the glycerol backbone. PA is then transferred to the inner mitochondrial membrane to continue cardiolipin synthesis. Fourth, magnesium-dependent phosphatidate cytidylyltransferase catalyzes the conversion of PA into CDP-diacylglycerol. Fifth, CDP-diacylglycerol--glycerol-3-phosphate 3-phosphatidyltransferase synthesizes phosphatidylglycerophosphate (PGP). Sixth, phosphatidylglycerophosphatase and protein-tyrosine phosphatase dephosphorylates PGP to form phosphatidylglycerol (PG). Last, cardiolipin synthase catalyzes the synthesis of cardiolipin by transferring a phosphatidyl group from a second CDP-diacylglycerol to PG. It requires a divalent metal cation cofactor.

## Reactions and transport
1. NADH + Dihydroxyacetone phosphate + Hydrogen Ion => NAD + Glycerol 3-phosphate; catalyst: Glycerol-3-phosphate dehydrogenase [NAD(+)], cytoplasmic (Gpdh)
2. Oleoyl-CoA + Glycerol 3-phosphate => Coenzyme A + LPA(18:1(9Z)/0:0); catalyst: BcDNA.GH07066 (mino)
3. LPA(18:1(9Z)/0:0) + Gondoyl-CoA => Coenzyme A + PA(18:1(9Z)/20:1(11Z)); catalyst: 1-acyl-sn-glycerol-3-phosphate acyltransferase (Agpat1)
4. Transport: PA(18:1(9Z)/20:1(11Z)) [Mitochondrial Outer Membrane] => PA(18:1(9Z)/20:1(11Z)) [Mitochondrial Inner Membrane]
5. Cytidine triphosphate + PA(18:1(9Z)/20:1(11Z)) => CDP-DG(18:1(9Z)/20:1(11Z)) + Pyrophosphate; catalyst: Phosphatidate cytidylyltransferase (CdsA-RA); EC 2.7.7.41
6. CDP-DG(18:1(9Z)/20:1(11Z)) + Glycerol 3-phosphate => PGP(18:1(9Z)/20:1(11Z)) + Cytidine monophosphate; catalyst: CDP-diacylglycerol--glycerol-3-phosphate 3-phosphatidyltransferase (PL D); EC 2.7.8.5
7. PGP(18:1(9Z)/20:1(11Z)) + Water => PG(18:1(9Z)/20:1(11Z)) + Phosphate; catalyst: Phosphatidylglycerophosphatase and protein-tyrosine phosphatase 1 (PTPMT1)
8. PG(18:1(9Z)/20:1(11Z)) + CDP-DG(20:1(11Z)/20:4(5Z,8Z,11Z,14Z)) => Cytidine monophosphate + CL(18:1(9Z)/20:1(11Z)/20:1(11Z)/20:4(5Z,8Z,11Z,14Z)); catalyst: Probable cardiolipin synthase (CMP-forming) (CLS)

## Linked pathways
Glycolysis via Dihydroxyacetone phosphate

## Proteins
Phosphatidate cytidylyltransferase (CdsA-RA, B6IDT4); BcDNA.GH07066 (mino, Q9Y137); 1-acyl-sn-glycerol-3-phosphate acyltransferase (Agpat1, Q9VYJ4); Glycerol-3-phosphate dehydrogenase [NAD(+)], cytoplasmic (Gpdh, Q9VML0); CDP-diacylglycerol--glycerol-3-phosphate 3-phosphatidyltransferase (PL D, Q9VE36); Phosphatidylglycerophosphatase and protein-tyrosine phosphatase 1 (PTPMT1, Q9VCI6); Probable cardiolipin synthase (CMP-forming) (CLS, Q9VBN4)

## Metabolites
CDP-DG(18:1(9Z)/20:1(11Z)); CDP-DG(20:1(11Z)/20:4(5Z,8Z,11Z,14Z)); CL(18:1(9Z)/20:1(11Z)/20:1(11Z)/20:4(5Z,8Z,11Z,14Z)); Coenzyme A; Cytidine monophosphate; Cytidine triphosphate; Dihydroxyacetone phosphate; Glycerol 3-phosphate; Gondoyl-CoA; Hydrogen Ion; LPA(18:1(9Z)/0:0); NAD; NADH; Oleoyl-CoA; PA(18:1(9Z)/20:1(11Z)); PG(18:1(9Z)/20:1(11Z)); PGP(18:1(9Z)/20:1(11Z)); Phosphate; Pyrophosphate; Water

## References
PMID 21676256, PMID 22409430, PMID 21985965, PMID 10731132, PMID 12537568, PMID 12537572